Pathway: Biosynthesis of various plant secondary metabolites - Corynebacterium pseudotuberculosis 1/06-A
KEGG pathway cod00999
Organism: Corynebacterium pseudotuberculosis 1/06-A (Prokaryotes > Bacteria > Actinomycetota > Corynebacterium)
Projected from a reference pathway through KEGG orthologs, so not all of it need apply to this organism.
Class: Metabolism > Biosynthesis of other secondary metabolites

## Reactions
L-Methionine => S-Adenosyl-L-methionine. Orthophosphate + Diphosphate + S-Adenosyl-L-methionine <=> ATP + L-Methionine + H2O (R00177, EC 2.5.1.6). Catalysed by S-adenosylmethionine synthetase: metK (Cp106_1104).
3-Dehydroshikimate => 3,5-Dehydroshikimate. 3-Dehydroshikimate + NADP+ <=> 3,5-Dehydroshikimate + NADPH + H+ (R12885, EC 1.1.1.25). Catalysed by shikimate dehydrogenase: aroE (Cp106_0785).
